Tropane, piperidine and pyridine alkaloid biosynthesis in Chlamydia trachomatis F/SW4
Subsystem of Path2Models BMID000000142447, a genome-scale metabolic model of Chlamydia trachomatis F/SW4. It holds 1 reaction and 1 gene.
The model assigns no subsystems; reactions are grouped by the KEGG pathway of their KEGG reaction, so a group may be only a fragment of its pathway. Arrows are two-way because the pipeline did not curate directions.

- 2-oxoglutarate + L-phenylalanine <=> keto-phenylpyruvate + L-glutamate in the intracellular. L-Phenylalanine:2-oxoglutarate aminotransferase (EC 2.6.1.1, 2.6.1.24, 2.6.1.42, 2.6.1.5, 2.6.1.57, 2.6.1.58, 2.6.1.60, 2.6.1.7, 2.6.1.9), encoded by MetaCyc_GJU4_672_MONOMER.